Glycine, serine and threonine metabolism in an organism or community that the file does not name
Subsystem of BC07_35 (blhansen/GEM_method_review), a genome-scale metabolic model of an organism or community that the file does not name. It holds 3 reactions and 1 gene.
The model file names no subsystems; reactions are grouped by the subsystem or pathway that their identifiers have in BiGG, VMH, KEGG or MetaCyc, so a group may be only a fragment of its pathway.

1. glycine oxidase, perixosomal (GLYOp), EC 1.4.3.19, 1.4.3.3
   glycine + H2O + dioxygen -> glyoxylate + hydrogen peroxide + ammonium  (peroxisome)

2. 2-Oxobutanoate dehydrogenase, cytosolic (OBDHc)
   2-oxobutanoate + coenzyme A(4-) + NAD(1-) -> CO2 + NADH(2-) + propionyl-CoA(4-)  (cytoplasm)

3. serine-pyruvate aminotransferase (irreversible), peroxisomal (SPTix), EC 2.6.1.51
   pyruvate + L-serine -> L-alanine + 3-hydroxypyruvate  (peroxisome)
   Genes: HGNC:341